A KEGG organism pathway
Organism: Streptomyces sp. VB1 (Prokaryotes > Bacteria > Actinomycetota > Streptomyces)
Genes are placed on KEGG's reference pathway by orthology. The organism may not use every step.
Only part of this genome's gene assignments is listed here.

[Reaction sequence 1 (genes listed for only part of it)]
Step 1: Palmitoyl-CoA => trans-Hexadec-2-enoyl-CoA. Palmitoyl-CoA + FAD <=> trans-Hexadec-2-enoyl-CoA + FADH2 (R01279, EC 1.3.3.6). Catalysed by acyl-CoA oxidase: OH133_38410.
Step 2: trans-Hexadec-2-enoyl-CoA <=> (S)-3-Hydroxyhexadecanoyl-CoA. (S)-3-Hydroxyhexadecanoyl-CoA <=> trans-Hexadec-2-enoyl-CoA + H2O (R04738, EC 4.2.1.17). Catalysed by 3-hydroxyacyl-CoA dehydrogenase / enoyl-CoA hydratase / 3-hydroxybutyryl-CoA epimerase: OH133_03905.
Step 3: (S)-3-Hydroxyhexadecanoyl-CoA <=> 3-Oxopalmitoyl-CoA. (S)-3-Hydroxyhexadecanoyl-CoA + NAD+ <=> 3-Oxopalmitoyl-CoA + NADH + H+ (R04737, EC 1.1.1.35). Catalysed by 3-hydroxyacyl-CoA dehydrogenase / enoyl-CoA hydratase / 3-hydroxybutyryl-CoA epimerase: OH133_03905.
Step 4: 3-Oxopalmitoyl-CoA <=> Tetradecanoyl-CoA + Acetyl-CoA. Tetradecanoyl-CoA + Acetyl-CoA <=> CoA + 3-Oxopalmitoyl-CoA (R03991, EC 2.3.1.16). Catalysed by acetyl-CoA acyltransferase: OH133_06555.
Step 5: Tetradecanoyl-CoA => trans-Tetradec-2-enoyl-CoA. Tetradecanoyl-CoA + FAD <=> trans-Tetradec-2-enoyl-CoA + FADH2 (R03990, EC 1.3.3.6). Catalysed by acyl-CoA oxidase: OH133_38410.
Step 6: trans-Tetradec-2-enoyl-CoA <=> (S)-3-Hydroxytetradecanoyl-CoA. (S)-3-Hydroxytetradecanoyl-CoA <=> trans-Tetradec-2-enoyl-CoA + H2O (R04740, EC 4.2.1.17). Catalysed by 3-hydroxyacyl-CoA dehydrogenase / enoyl-CoA hydratase / 3-hydroxybutyryl-CoA epimerase: OH133_03905.
Step 7: (S)-3-Hydroxytetradecanoyl-CoA <=> 3-Oxotetradecanoyl-CoA. (S)-3-Hydroxytetradecanoyl-CoA + NAD+ <=> 3-Oxotetradecanoyl-CoA + NADH (R04739, EC 1.1.1.35). Catalysed by 3-hydroxyacyl-CoA dehydrogenase / enoyl-CoA hydratase / 3-hydroxybutyryl-CoA epimerase: OH133_03905.
Step 8: 3-Oxotetradecanoyl-CoA <=> Lauroyl-CoA + Acetyl-CoA. Lauroyl-CoA + Acetyl-CoA <=> CoA + 3-Oxotetradecanoyl-CoA (R03858, EC 2.3.1.16). Catalysed by acetyl-CoA acyltransferase: OH133_06555.
Step 9: Lauroyl-CoA => 2-trans-Dodecenoyl-CoA. Lauroyl-CoA + FAD <=> 2-trans-Dodecenoyl-CoA + FADH2 (R03857, EC 1.3.3.6). Catalysed by acyl-CoA oxidase: OH133_38410.
Step 10: 2-trans-Dodecenoyl-CoA <=> (S)-3-Hydroxydodecanoyl-CoA. (S)-3-Hydroxydodecanoyl-CoA <=> 2-trans-Dodecenoyl-CoA + H2O (R04170, EC 4.2.1.17). Catalysed by 3-hydroxyacyl-CoA dehydrogenase / enoyl-CoA hydratase / 3-hydroxybutyryl-CoA epimerase: OH133_03905.
Step 11: (S)-3-Hydroxydodecanoyl-CoA <=> 3-Oxododecanoyl-CoA. (S)-3-Hydroxydodecanoyl-CoA + NAD+ <=> 3-Oxododecanoyl-CoA + NADH + H+ (R04741, EC 1.1.1.35). Catalysed by 3-hydroxyacyl-CoA dehydrogenase / enoyl-CoA hydratase / 3-hydroxybutyryl-CoA epimerase: OH133_03905.
Step 12: 3-Oxododecanoyl-CoA <=> Decanoyl-CoA + Acetyl-CoA. Decanoyl-CoA + Acetyl-CoA <=> CoA + 3-Oxododecanoyl-CoA (R04742, EC 2.3.1.16). Catalysed by acetyl-CoA acyltransferase: OH133_06555.
Step 13: Decanoyl-CoA => trans-Dec-2-enoyl-CoA. Decanoyl-CoA + FAD <=> trans-Dec-2-enoyl-CoA + FADH2 (R04754, EC 1.3.3.6). Catalysed by acyl-CoA oxidase: OH133_38410.
Step 14: trans-Dec-2-enoyl-CoA <=> (S)-Hydroxydecanoyl-CoA. (S)-Hydroxydecanoyl-CoA <=> trans-Dec-2-enoyl-CoA + H2O (R04744, EC 4.2.1.17). Catalysed by 3-hydroxyacyl-CoA dehydrogenase / enoyl-CoA hydratase / 3-hydroxybutyryl-CoA epimerase: OH133_03905.
Step 15: (S)-Hydroxydecanoyl-CoA <=> 3-Oxodecanoyl-CoA. Reaction R04743.
Step 16: 3-Oxodecanoyl-CoA <=> Octanoyl-CoA + Acetyl-CoA. Octanoyl-CoA + Acetyl-CoA <=> CoA + 3-Oxodecanoyl-CoA (R03778, EC 2.3.1.16). Catalysed by acetyl-CoA acyltransferase: OH133_06555.
Step 17: Octanoyl-CoA => trans-Oct-2-enoyl-CoA. Octanoyl-CoA + FAD <=> trans-Oct-2-enoyl-CoA + FADH2 (R03777, EC 1.3.3.6). Catalysed by acyl-CoA oxidase: OH133_38410.
Step 18: trans-Oct-2-enoyl-CoA <=> (S)-3-Hydroxyoctanoyl-CoA. (S)-3-Hydroxyoctanoyl-CoA <=> trans-Oct-2-enoyl-CoA + H2O (R04746, EC 4.2.1.17). Catalysed by 3-hydroxyacyl-CoA dehydrogenase / enoyl-CoA hydratase / 3-hydroxybutyryl-CoA epimerase: OH133_03905.
Step 19: (S)-3-Hydroxyoctanoyl-CoA <=> 3-Oxooctanoyl-CoA. (S)-3-Hydroxyoctanoyl-CoA + NAD+ <=> 3-Oxooctanoyl-CoA + NADH + H+ (R04745, EC 1.1.1.35). Catalysed by 3-hydroxyacyl-CoA dehydrogenase / enoyl-CoA hydratase / 3-hydroxybutyryl-CoA epimerase: OH133_03905.
Step 20: 3-Oxooctanoyl-CoA <=> Hexanoyl-CoA + Acetyl-CoA. Hexanoyl-CoA + Acetyl-CoA <=> CoA + 3-Oxooctanoyl-CoA (R04747, EC 2.3.1.16). Catalysed by acetyl-CoA acyltransferase: OH133_06555.
Step 21: Hexanoyl-CoA => trans-Hex-2-enoyl-CoA. Hexanoyl-CoA + FAD <=> trans-Hex-2-enoyl-CoA + FADH2 (R04751, EC 1.3.3.6). Catalysed by acyl-CoA oxidase: OH133_38410.
Step 22: trans-Hex-2-enoyl-CoA <=> (S)-Hydroxyhexanoyl-CoA. (S)-Hydroxyhexanoyl-CoA <=> trans-Hex-2-enoyl-CoA + H2O (R04749, EC 4.2.1.17). Catalysed by 3-hydroxyacyl-CoA dehydrogenase / enoyl-CoA hydratase / 3-hydroxybutyryl-CoA epimerase: OH133_03905.
Step 23: (S)-Hydroxyhexanoyl-CoA <=> 3-Oxohexanoyl-CoA. (S)-Hydroxyhexanoyl-CoA + NAD+ <=> 3-Oxohexanoyl-CoA + NADH + H+ (R04748, EC 1.1.1.35). Catalysed by 3-hydroxyacyl-CoA dehydrogenase / enoyl-CoA hydratase / 3-hydroxybutyryl-CoA epimerase: OH133_03905.
Step 24: 3-Oxohexanoyl-CoA <=> Butanoyl-CoA + Acetyl-CoA. Acetyl-CoA + Butanoyl-CoA <=> CoA + 3-Oxohexanoyl-CoA (R01177, EC 2.3.1.16, 2.3.1.9). Catalysed by acetyl-CoA C-acetyltransferase: OH133_03910, OH133_06000, OH133_11385, OH133_22130; acetyl-CoA acyltransferase: OH133_06555.
Step 25: Butanoyl-CoA => Crotonoyl-CoA. Butanoyl-CoA + FAD <=> FADH2 + Crotonoyl-CoA (R01175, EC 1.3.3.6). Catalysed by acyl-CoA oxidase: OH133_38410.
Step 26: Crotonoyl-CoA <=> (S)-3-Hydroxybutanoyl-CoA. (S)-3-Hydroxybutanoyl-CoA <=> Crotonoyl-CoA + H2O (R03026, EC 4.2.1.17). Catalysed by 3-hydroxyacyl-CoA dehydrogenase / enoyl-CoA hydratase / 3-hydroxybutyryl-CoA epimerase: OH133_03905.
Step 27: (S)-3-Hydroxybutanoyl-CoA <=> Acetoacetyl-CoA. (S)-3-Hydroxybutanoyl-CoA + NAD+ <=> Acetoacetyl-CoA + NADH + H+ (R01975, EC 1.1.1.35). Catalysed by 3-hydroxyacyl-CoA dehydrogenase / enoyl-CoA hydratase / 3-hydroxybutyryl-CoA epimerase: OH133_03905.
Step 28: Acetoacetyl-CoA <=> Acetyl-CoA. 2 Acetyl-CoA <=> CoA + Acetoacetyl-CoA (R00238, EC 2.3.1.16, 2.3.1.9). Catalysed by acetyl-CoA C-acetyltransferase: OH133_03910, OH133_06000, OH133_11385, OH133_22130; acetyl-CoA acyltransferase: OH133_06555.

[Further reactions]
* (S)-3-Hydroxybutanoyl-CoA <=> (R)-3-Hydroxybutanoyl-CoA (R03276, EC 5.1.2.3). Catalysed by 3-hydroxyacyl-CoA dehydrogenase / enoyl-CoA hydratase / 3-hydroxybutyryl-CoA epimerase: OH133_03905.
* Primary alcohol <=> Aldehyde. Primary alcohol + NAD+ <=> Aldehyde + NADH + H+ (R00623, EC 1.1.1.1). Catalysed by S-(hydroxymethyl)glutathione dehydrogenase / alcohol dehydrogenase: OH133_30960.
* Aldehyde <=> Fatty acid. Aldehyde + NAD+ + H2O <=> Fatty acid + NADH + H+ (R00631, EC 1.2.1.3). Catalysed by aldehyde dehydrogenase (NAD+): OH133_13860.

The pathway described above: Fatty acid degradation - Streptomyces sp. VB1
KEGG pathway stvb00071
Class: Metabolism > Lipid metabolism

[Modules complete in this genome]
* beta-Oxidation (M00087)
